Propanoate metabolism in Escherichia coli TW14301
Subsystem of AGORA2 Escherichia coli TW14301, a genome-scale metabolic model of Escherichia coli TW14301, version 2.01. It holds 11 reactions and 12 genes.

- Acetoacetate + ATP + Coenzyme A -> Acetoacetyl-CoA + AMP + Diphosphate in the cytosol. Acetoacetyl Coenzyme A:Acetate Coa-Transferase (EC 6.2.1.16), encoded by ECTW14301_RS13490 and unknown gene. Rhea 16120; KEGG R01357; MetaNetX MNXR95136.
- Succinyl-CoA <-> (R)-methylmalonyl-CoA(5-) in the cytosol. Methylmalonyl-CoA mutase (EC 5.4.99.2), encoded by ECTW14301_RS07560. MetaNetX MNXR3604.
- 2-Oxobutanoate + Coenzyme A -> Formate + Propanoyl-CoA in the cytosol. 2-Oxobutanoate formate lyase (EC 2.3.1.54), encoded by (ECTW14301_RS02295 or ECTW14301_RS06585) or ECTW14301_RS06585. MetaNetX MNXR3938.
- Water + Oxaloacetate + Propanoyl-CoA -> 2-methylcitrate(3-) + Coenzyme A + proton in the cytosol. 2-Methylcitrate Synthase (EC 2.3.3.5), encoded by ECTW14301_RS22335. Rhea 23783; KEGG R00931; MetaNetX MNXR101417.
- 2-methylcitrate(3-) -> (Z)-but-2-ene-1,2,3-tricarboxylate + Water in the cytosol. 2-methylcitrate dehydratase (EC 4.2.1.79), encoded by ECTW14301_RS22330. MetaNetX MNXR33677.
- (Z)-but-2-ene-1,2,3-tricarboxylate + Water -> (2S,3R)-3-hydroxybutane-1,2,3-tricarboxylate in the cytosol. 2-methylisocitrate dehydratase (EC 4.2.1.99), no gene assigned.
- (2S,3R)-3-hydroxybutane-1,2,3-tricarboxylate <-> Pyruvate + Succinate in the cytosol. methylisocitrate lyase (EC 4.1.3.30), encoded by ECTW14301_RS22340. MetaNetX MNXR3442.
- hydrogenphosphate + Propanoyl-CoA -> Coenzyme A + Propanoyl phosphate in the cytosol. Phosphate acetyltransferase (EC 2.3.1.8), encoded by ECTW14301_RS10425. MetaNetX MNXR4501.
- ADP + Propanoyl phosphate <-> ATP + Propionate in the cytosol. Propionate kinase (EC 2.7.2.1), encoded by (ECTW14301_RS06580 or ECTW14301_RS10430) or ECTW14301_RS06580. MetaNetX MNXR4375.
- ATP + Coenzyme A + Propionate -> ADP + hydrogenphosphate + Propanoyl-CoA in the cytosol. Acetate Coenzyme A Ligase (ADP-Forming) (EC 6.2.1.13), encoded by ECTW14301_RS01650 and ECTW14301_RS22325. MetaNetX MNXR95221.
- ATP + Coenzyme A + Propionate -> AMP + Propanoyl-CoA + Diphosphate in the cytosol. Acetyl Coenzyme A Synthase (Propionate) (EC 6.2.1.17), encoded by ECTW14301_RS22325. MetaNetX MNXR95222.

Genes: ECTW14301_RS13490, ECTW14301_RS01650, ECTW14301_RS22325, ECTW14301_RS22330, ECTW14301_RS22340, ECTW14301_RS22335, ECTW14301_RS07560, ECTW14301_RS02295, ECTW14301_RS06585, ECTW14301_RS06580, ECTW14301_RS10430, ECTW14301_RS10425